ecModel (SysBioChalmers/EnzymeConstrained_humanModels): Chondroitin / heparan sulfate biosynthesis
Organism: Homo sapiens
113 reactions and 29 genes.

1. (arm) (arm_HMR_7200)
   L-serine + UDP-xylose -> pmet_HMR_7200  (endoplasmic reticulum)
   Genes: XYLT2 or XYLT1

2. (No1) (HMR_7200No1)
   pmet_HMR_7200 [endoplasmic reticulum] + 0.0076523 prot_Q9H1B5 [extracellular] -> H+ [endoplasmic reticulum] + UDP [endoplasmic reticulum] + Xyl-L-Ser [endoplasmic reticulum]
   Genes: XYLT2

3. (No2) (HMR_7200No2)
   pmet_HMR_7200 [endoplasmic reticulum] + 0.0076523 prot_Q86Y38 [extracellular] -> H+ [endoplasmic reticulum] + UDP [endoplasmic reticulum] + Xyl-L-Ser [endoplasmic reticulum]
   Genes: XYLT1

4. (No1) (HMR_7202No1)
   UDP-galactose [Golgi apparatus] + Xyl-L-Ser [Golgi apparatus] + 5.4616e-08 prot_Q9UBV7 [extracellular] -> Gal-Xyl-L-Ser [Golgi apparatus] + H+ [Golgi apparatus] + UDP [Golgi apparatus]
   Genes: B4GALT7

5. (No1) (HMR_7203No1)
   Gal-Xyl-L-Ser [Golgi apparatus] + UDP-galactose [Golgi apparatus] + 5.4616e-08 prot_Q96L58 [extracellular] -> Gal2-Xyl-L-Ser [Golgi apparatus] + H+ [Golgi apparatus] + UDP [Golgi apparatus]
   Genes: B3GALT6

6. (arm) (arm_HMR_7205)
   Gal2-Xyl-L-Ser + UDP-glucuronate -> pmet_HMR_7205  (Golgi apparatus)
   Genes: B3GAT1 or B3GAT3

7. (No1) (HMR_7205No1)
   pmet_HMR_7205 [Golgi apparatus] + 0.00013072 prot_Q9P2W7 [extracellular] -> 3-beta-D-glucuronosyl-3-beta-D-galactosyl-4-beta-D-galactosyl-O-beta-D-xylosylprotein [Golgi apparatus] + H+ [Golgi apparatus] + UDP [Golgi apparatus]
   Genes: B3GAT1

8. (arm) (arm_HMR_7206)
   3-beta-D-glucuronosyl-3-beta-D-galactosyl-4-beta-D-galactosyl-O-beta-D-xylosylprotein + UDP-N-acetyl-D-galactosamine -> pmet_HMR_7206  (Golgi apparatus)
   Genes: CSGALNACT1 or CSGALNACT2

9. (No1) (HMR_7206No1)
   pmet_HMR_7206 [Golgi apparatus] + 8.0051e-05 prot_Q8TDX6 [extracellular] -> chondroitin sulfate precursor (GalNAc-GlcA-(Gal)2-Xyl-L-Ser (protein)) [Golgi apparatus] + H+ [Golgi apparatus] + UDP [Golgi apparatus]
   Genes: CSGALNACT1

10. (arm) (arm_HMR_7491)
   chondroitin sulfate precursor (GalNAc-GlcA-(Gal)2-Xyl-L-Ser (protein)) + 2 PAPS -> pmet_HMR_7491  (Golgi apparatus)
   Genes: CHST12 or CHST14 or CHST11

11. (No1) (HMR_7491No1)
   pmet_HMR_7491 [Golgi apparatus] + 55.5556 prot_Q9NRB3 [extracellular] -> chondroitin sulfate A (GalNAc4S-GlcA), B (IdoA2S-GalNAc4S), and E (GalNAc4,6diS-GlcA), precursor 1 [Golgi apparatus] + 2 H+ [Golgi apparatus] + 2 PAP [Golgi apparatus]
   Genes: CHST12

12. (arm) (arm_HMR_7495)
   chondroitin sulfate A (GalNAc4S-GlcA), B (IdoA2S-GalNAc4S), and E (GalNAc4,6diS-GlcA), precursor 1 + UDP-glucuronate -> pmet_HMR_7495  (Golgi apparatus)
   Genes: CHPF2 or CHPF or CHSY1

13. (No1) (HMR_7495No1)
   5.0875e-08 prot_Q9P2E5 [extracellular] + pmet_HMR_7495 [Golgi apparatus] -> chondroitin sulfate A (GalNAc4S-GlcA) and B (IdoA2S-GalNAc4S), precursor 2 [Golgi apparatus] + H+ [Golgi apparatus] + UDP [Golgi apparatus]
   Genes: CHPF2

14. (arm) (arm_HMR_7496)
   chondroitin sulfate A (GalNAc4S-GlcA) and B (IdoA2S-GalNAc4S), precursor 2 + UDP-N-acetylglucosamine -> pmet_HMR_7496  (Golgi apparatus)
   Genes: CHPF or CHSY1 or CSGALNACT1 or CSGALNACT2

15. (No1) (HMR_7496No1)
   0.002451 prot_Q8IZ52 [extracellular] + pmet_HMR_7496 [Golgi apparatus] -> chondroitin sulfate A (GalNAc4S-GlcA) and B (IdoA2S-GalNAc4S), precursor 3 [Golgi apparatus] + H+ [Golgi apparatus] + UDP [Golgi apparatus]
   Genes: CHPF

16. HMR_7497
   chondroitin sulfate A (GalNAc4S-GlcA) and B (IdoA2S-GalNAc4S), precursor 3 -> chondroitin sulfate B (IdoA2S-GalNAc4S), precursor 4  (Golgi apparatus)

17. (arm) (arm_HMR_7509)
   chondroitin sulfate B (IdoA2S-GalNAc4S), precursor 4 + PAPS -> pmet_HMR_7509  (Golgi apparatus)
   Genes: CHST12 or CHST14 or CHST11

18. (No1) (HMR_7509No1)
   55.5556 prot_Q9NRB3 [extracellular] + pmet_HMR_7509 [Golgi apparatus] -> chondroitin sulfate B (IdoA2S-GalNAc4s), precursor 5 [Golgi apparatus] + H+ [Golgi apparatus] + PAP [Golgi apparatus]
   Genes: CHST12

19. (No1) (HMR_7510No1)
   chondroitin sulfate B (IdoA2S-GalNAc4s), precursor 5 [Golgi apparatus] + PAPS [Golgi apparatus] + 0.00053419 prot_Q9Y2C2 [extracellular] -> chondroitin sulfate B - dermatan sulfate (IdoA2S-GalNAc4S) proteoglycan [Golgi apparatus] + H+ [Golgi apparatus] + PAP [Golgi apparatus]
   Genes: UST

20. (No2) (HMR_7509No2)
   0.00053419 prot_Q8NCH0 [extracellular] + pmet_HMR_7509 [Golgi apparatus] -> chondroitin sulfate B (IdoA2S-GalNAc4s), precursor 5 [Golgi apparatus] + H+ [Golgi apparatus] + PAP [Golgi apparatus]
   Genes: CHST14

21. (No3) (HMR_7509No3)
   55.5556 prot_Q9NPF2 [extracellular] + pmet_HMR_7509 [Golgi apparatus] -> chondroitin sulfate B (IdoA2S-GalNAc4s), precursor 5 [Golgi apparatus] + H+ [Golgi apparatus] + PAP [Golgi apparatus]
   Genes: CHST11

22. (arm) (arm_HMR_7498)
   chondroitin sulfate A (GalNAc4S-GlcA) and B (IdoA2S-GalNAc4S), precursor 3 + PAPS -> pmet_HMR_7498  (Golgi apparatus)
   Genes: CHST12 or CHST14 or CHST11

23. (No1) (HMR_7498No1)
   55.5556 prot_Q9NRB3 [extracellular] + pmet_HMR_7498 [Golgi apparatus] -> chondroitin sulfate A (GalNAc4S-GlcA) proteoglycan [Golgi apparatus] + H+ [Golgi apparatus] + PAP [Golgi apparatus]
   Genes: CHST12

24. (No2) (HMR_7498No2)
   0.00053419 prot_Q8NCH0 [extracellular] + pmet_HMR_7498 [Golgi apparatus] -> chondroitin sulfate A (GalNAc4S-GlcA) proteoglycan [Golgi apparatus] + H+ [Golgi apparatus] + PAP [Golgi apparatus]
   Genes: CHST14

25. (No3) (HMR_7498No3)
   55.5556 prot_Q9NPF2 [extracellular] + pmet_HMR_7498 [Golgi apparatus] -> chondroitin sulfate A (GalNAc4S-GlcA) proteoglycan [Golgi apparatus] + H+ [Golgi apparatus] + PAP [Golgi apparatus]
   Genes: CHST11

26. (No2) (HMR_7496No2)
   0.002451 prot_Q86X52 [extracellular] + pmet_HMR_7496 [Golgi apparatus] -> chondroitin sulfate A (GalNAc4S-GlcA) and B (IdoA2S-GalNAc4S), precursor 3 [Golgi apparatus] + H+ [Golgi apparatus] + UDP [Golgi apparatus]
   Genes: CHSY1

27. (No3) (HMR_7496No3)
   0.00029869 prot_Q8TDX6 [extracellular] + pmet_HMR_7496 [Golgi apparatus] -> chondroitin sulfate A (GalNAc4S-GlcA) and B (IdoA2S-GalNAc4S), precursor 3 [Golgi apparatus] + H+ [Golgi apparatus] + UDP [Golgi apparatus]
   Genes: CSGALNACT1

28. (No4) (HMR_7496No4)
   0.00029869 prot_Q8N6G5 [extracellular] + pmet_HMR_7496 [Golgi apparatus] -> chondroitin sulfate A (GalNAc4S-GlcA) and B (IdoA2S-GalNAc4S), precursor 3 [Golgi apparatus] + H+ [Golgi apparatus] + UDP [Golgi apparatus]
   Genes: CSGALNACT2

29. (No2) (HMR_7495No2)
   0.002451 prot_Q8IZ52 [extracellular] + pmet_HMR_7495 [Golgi apparatus] -> chondroitin sulfate A (GalNAc4S-GlcA) and B (IdoA2S-GalNAc4S), precursor 2 [Golgi apparatus] + H+ [Golgi apparatus] + UDP [Golgi apparatus]
   Genes: CHPF

30. (No3) (HMR_7495No3)
   0.002451 prot_Q86X52 [extracellular] + pmet_HMR_7495 [Golgi apparatus] -> chondroitin sulfate A (GalNAc4S-GlcA) and B (IdoA2S-GalNAc4S), precursor 2 [Golgi apparatus] + H+ [Golgi apparatus] + UDP [Golgi apparatus]
   Genes: CHSY1

31. (No2) (HMR_7491No2)
   pmet_HMR_7491 [Golgi apparatus] + 0.00053419 prot_Q8NCH0 [extracellular] -> chondroitin sulfate A (GalNAc4S-GlcA), B (IdoA2S-GalNAc4S), and E (GalNAc4,6diS-GlcA), precursor 1 [Golgi apparatus] + 2 H+ [Golgi apparatus] + 2 PAP [Golgi apparatus]
   Genes: CHST14

32. (No3) (HMR_7491No3)
   pmet_HMR_7491 [Golgi apparatus] + 55.5556 prot_Q9NPF2 [extracellular] -> chondroitin sulfate A (GalNAc4S-GlcA), B (IdoA2S-GalNAc4S), and E (GalNAc4,6diS-GlcA), precursor 1 [Golgi apparatus] + 2 H+ [Golgi apparatus] + 2 PAP [Golgi apparatus]
   Genes: CHST11

33. (arm) (arm_HMR_7519)
   chondroitin sulfate precursor (GalNAc-GlcA-(Gal)2-Xyl-L-Ser (protein)) + 2 PAPS -> pmet_HMR_7519  (Golgi apparatus)
   Genes: CHST3 or CHST15

34. (No1) (HMR_7519No1)
   pmet_HMR_7519 [Golgi apparatus] + 1.0769 prot_Q7LGC8 [extracellular] -> chondroitin sulfate C (GalNAc6S-GlcA) and D (GlcNAc6S-GlcA2S), precursor 1 [Golgi apparatus] + 2 H+ [Golgi apparatus] + 2 PAP [Golgi apparatus]
   Genes: CHST3

35. HMR_7490
   chondroitin sulfate C (GalNAc6S-GlcA) and D (GlcNAc6S-GlcA2S), precursor 1 + 2 PAPS -> chondroitin sulfate E (GalNAc4,6diS-GlcA), precursor 2 + 2 H+ + 2 PAP  (Golgi apparatus)

36. (arm) (arm_HMR_7493)
   chondroitin sulfate E (GalNAc4,6diS-GlcA), precursor 2 + UDP-glucuronate -> pmet_HMR_7493  (Golgi apparatus)
   Genes: CHPF2 or CHPF or CHSY1

37. (No1) (HMR_7493No1)
   pmet_HMR_7493 [Golgi apparatus] + 5.0875e-08 prot_Q9P2E5 [extracellular] -> chondroitin sulfate E (GalNAc4,6diS-GlcA), precursor 3 [Golgi apparatus] + H+ [Golgi apparatus] + UDP [Golgi apparatus]
   Genes: CHPF2

38. (arm) (arm_HMR_7494)
   chondroitin sulfate E (GalNAc4,6diS-GlcA), precursor 3 + UDP-N-acetylglucosamine -> pmet_HMR_7494  (Golgi apparatus)
   Genes: CHPF or CHSY1 or CSGALNACT1 or CSGALNACT2

39. (No1) (HMR_7494No1)
   0.002451 prot_Q8IZ52 [extracellular] + pmet_HMR_7494 [Golgi apparatus] -> chondroitin sulfate E (GalNAc4,6diS-GlcA), precursor 4 [Golgi apparatus] + H+ [Golgi apparatus] + UDP [Golgi apparatus]
   Genes: CHPF

40. (arm) (arm_HMR_7551)
   chondroitin sulfate E (GalNAc4,6diS-GlcA), precursor 4 + PAPS -> pmet_HMR_7551  (Golgi apparatus)
   Genes: CHST12 or CHST14 or CHST11

41. (No1) (HMR_7551No1)
   55.5556 prot_Q9NRB3 [extracellular] + pmet_HMR_7551 [Golgi apparatus] -> chondroitin sulfate E (GalNAc4,6diS-GlcA), precursor 5a [Golgi apparatus] + H+ [Golgi apparatus] + PAP [Golgi apparatus]
   Genes: CHST12

42. (No2) (HMR_7551No2)
   0.00053419 prot_Q8NCH0 [extracellular] + pmet_HMR_7551 [Golgi apparatus] -> chondroitin sulfate E (GalNAc4,6diS-GlcA), precursor 5a [Golgi apparatus] + H+ [Golgi apparatus] + PAP [Golgi apparatus]
   Genes: CHST14

43. (No3) (HMR_7551No3)
   55.5556 prot_Q9NPF2 [extracellular] + pmet_HMR_7551 [Golgi apparatus] -> chondroitin sulfate E (GalNAc4,6diS-GlcA), precursor 5a [Golgi apparatus] + H+ [Golgi apparatus] + PAP [Golgi apparatus]
   Genes: CHST11

44. (arm) (arm_HMR_7552)
   chondroitin sulfate E (GalNAc4,6diS-GlcA), precursor 4 + PAPS -> pmet_HMR_7552  (Golgi apparatus)
   Genes: CHST3 or CHST15

45. (No1) (HMR_7552No1)
   1.0769 prot_Q7LGC8 [extracellular] + pmet_HMR_7552 [Golgi apparatus] -> chondroitin sulfate E (GalNAc4,6diS-GlcA), precursor 5b [Golgi apparatus] + H+ [Golgi apparatus] + PAP [Golgi apparatus]
   Genes: CHST3

46. (No2) (HMR_7552No2)
   0.00053419 prot_Q7LFX5 [extracellular] + pmet_HMR_7552 [Golgi apparatus] -> chondroitin sulfate E (GalNAc4,6diS-GlcA), precursor 5b [Golgi apparatus] + H+ [Golgi apparatus] + PAP [Golgi apparatus]
   Genes: CHST15

47. (No2) (HMR_7494No2)
   0.002451 prot_Q86X52 [extracellular] + pmet_HMR_7494 [Golgi apparatus] -> chondroitin sulfate E (GalNAc4,6diS-GlcA), precursor 4 [Golgi apparatus] + H+ [Golgi apparatus] + UDP [Golgi apparatus]
   Genes: CHSY1

48. (No3) (HMR_7494No3)
   0.00029869 prot_Q8TDX6 [extracellular] + pmet_HMR_7494 [Golgi apparatus] -> chondroitin sulfate E (GalNAc4,6diS-GlcA), precursor 4 [Golgi apparatus] + H+ [Golgi apparatus] + UDP [Golgi apparatus]
   Genes: CSGALNACT1

49. (No4) (HMR_7494No4)
   0.00029869 prot_Q8N6G5 [extracellular] + pmet_HMR_7494 [Golgi apparatus] -> chondroitin sulfate E (GalNAc4,6diS-GlcA), precursor 4 [Golgi apparatus] + H+ [Golgi apparatus] + UDP [Golgi apparatus]
   Genes: CSGALNACT2

50. (No2) (HMR_7493No2)
   pmet_HMR_7493 [Golgi apparatus] + 0.002451 prot_Q8IZ52 [extracellular] -> chondroitin sulfate E (GalNAc4,6diS-GlcA), precursor 3 [Golgi apparatus] + H+ [Golgi apparatus] + UDP [Golgi apparatus]
   Genes: CHPF

51. (No3) (HMR_7493No3)
   pmet_HMR_7493 [Golgi apparatus] + 0.002451 prot_Q86X52 [extracellular] -> chondroitin sulfate E (GalNAc4,6diS-GlcA), precursor 3 [Golgi apparatus] + H+ [Golgi apparatus] + UDP [Golgi apparatus]
   Genes: CHSY1

52. (arm) (arm_HMR_7520)
   chondroitin sulfate C (GalNAc6S-GlcA) and D (GlcNAc6S-GlcA2S), precursor 1 + UDP-glucuronate -> pmet_HMR_7520  (Golgi apparatus)
   Genes: CHPF2 or CHPF or CHSY1

53. (No1) (HMR_7520No1)
   5.0875e-08 prot_Q9P2E5 [extracellular] + pmet_HMR_7520 [Golgi apparatus] -> chondroitin sulfate C (GalNAc6S-GlcA), precursor 2 [Golgi apparatus] + H+ [Golgi apparatus] + UDP [Golgi apparatus]
   Genes: CHPF2

54. (arm) (arm_HMR_7521)
   chondroitin sulfate C (GalNAc6S-GlcA), precursor 2 + UDP-N-acetylglucosamine -> pmet_HMR_7521  (Golgi apparatus)
   Genes: CHPF or CHSY1 or CSGALNACT1 or CSGALNACT2

55. (No1) (HMR_7521No1)
   0.002451 prot_Q8IZ52 [extracellular] + pmet_HMR_7521 [Golgi apparatus] -> chondroitin sulfate C (GalNAc6S-GlcA), precursor 3 [Golgi apparatus] + H+ [Golgi apparatus] + UDP [Golgi apparatus]
   Genes: CHPF

56. (arm) (arm_HMR_7522)
   chondroitin sulfate C (GalNAc6S-GlcA), precursor 3 + PAPS -> pmet_HMR_7522  (Golgi apparatus)
   Genes: CHST3 or CHST15

57. (No1) (HMR_7522No1)
   1.0769 prot_Q7LGC8 [extracellular] + pmet_HMR_7522 [Golgi apparatus] -> chondroitin sulfate C (GalNAc6S-GlcA) proteoglycan [Golgi apparatus] + H+ [Golgi apparatus] + PAP [Golgi apparatus]
   Genes: CHST3

58. (No2) (HMR_7522No2)
   0.00053419 prot_Q7LFX5 [extracellular] + pmet_HMR_7522 [Golgi apparatus] -> chondroitin sulfate C (GalNAc6S-GlcA) proteoglycan [Golgi apparatus] + H+ [Golgi apparatus] + PAP [Golgi apparatus]
   Genes: CHST15

59. (No2) (HMR_7521No2)
   0.002451 prot_Q86X52 [extracellular] + pmet_HMR_7521 [Golgi apparatus] -> chondroitin sulfate C (GalNAc6S-GlcA), precursor 3 [Golgi apparatus] + H+ [Golgi apparatus] + UDP [Golgi apparatus]
   Genes: CHSY1

60. (No3) (HMR_7521No3)
   0.00029869 prot_Q8TDX6 [extracellular] + pmet_HMR_7521 [Golgi apparatus] -> chondroitin sulfate C (GalNAc6S-GlcA), precursor 3 [Golgi apparatus] + H+ [Golgi apparatus] + UDP [Golgi apparatus]
   Genes: CSGALNACT1

61. (No4) (HMR_7521No4)
   0.00029869 prot_Q8N6G5 [extracellular] + pmet_HMR_7521 [Golgi apparatus] -> chondroitin sulfate C (GalNAc6S-GlcA), precursor 3 [Golgi apparatus] + H+ [Golgi apparatus] + UDP [Golgi apparatus]
   Genes: CSGALNACT2

62. (No2) (HMR_7520No2)
   0.002451 prot_Q8IZ52 [extracellular] + pmet_HMR_7520 [Golgi apparatus] -> chondroitin sulfate C (GalNAc6S-GlcA), precursor 2 [Golgi apparatus] + H+ [Golgi apparatus] + UDP [Golgi apparatus]
   Genes: CHPF

63. (No3) (HMR_7520No3)
   0.002451 prot_Q86X52 [extracellular] + pmet_HMR_7520 [Golgi apparatus] -> chondroitin sulfate C (GalNAc6S-GlcA), precursor 2 [Golgi apparatus] + H+ [Golgi apparatus] + UDP [Golgi apparatus]
   Genes: CHSY1

64. (No1) (HMR_7534No1)
   chondroitin sulfate C (GalNAc6S-GlcA) and D (GlcNAc6S-GlcA2S), precursor 1 [Golgi apparatus] + PAPS [Golgi apparatus] + 0.00053419 prot_Q9Y2C2 [extracellular] -> chondroitin sulfate D (GlcNAc6S-GlcA2S) precursor 2 [Golgi apparatus] + H+ [Golgi apparatus] + PAP [Golgi apparatus]
   Genes: UST

65. (arm) (arm_HMR_7535)
   chondroitin sulfate D (GlcNAc6S-GlcA2S) precursor 2 + UDP-glucuronate -> pmet_HMR_7535  (Golgi apparatus)
   Genes: CHPF2 or CHPF or CHSY1

66. (No1) (HMR_7535No1)
   5.0875e-08 prot_Q9P2E5 [extracellular] + pmet_HMR_7535 [Golgi apparatus] -> chondroitin sulfate D (GlcNAc6S-GlcA2S), precursor 3 [Golgi apparatus] + H+ [Golgi apparatus] + UDP [Golgi apparatus]
   Genes: CHPF2

67. (arm) (arm_HMR_7536)
   chondroitin sulfate D (GlcNAc6S-GlcA2S), precursor 3 + UDP-N-acetylglucosamine -> pmet_HMR_7536  (Golgi apparatus)
   Genes: CHPF or CHSY1 or CSGALNACT1 or CSGALNACT2

68. (No1) (HMR_7536No1)
   0.002451 prot_Q8IZ52 [extracellular] + pmet_HMR_7536 [Golgi apparatus] -> chondroitin sulfate D (GlcNAc6S-GlcA2S), precursor 4 [Golgi apparatus] + H+ [Golgi apparatus] + UDP [Golgi apparatus]
   Genes: CHPF

69. (arm) (arm_HMR_7537)
   chondroitin sulfate D (GlcNAc6S-GlcA2S), precursor 4 + PAPS -> pmet_HMR_7537  (Golgi apparatus)
   Genes: CHST3 or CHST15

70. (No1) (HMR_7537No1)
   1.0769 prot_Q7LGC8 [extracellular] + pmet_HMR_7537 [Golgi apparatus] -> chondroitin sulfate D (GlcNAc6S-GlcA2S), precursor 5 [Golgi apparatus] + H+ [Golgi apparatus] + PAP [Golgi apparatus]
   Genes: CHST3

71. (No1) (HMR_7538No1)
   chondroitin sulfate D (GlcNAc6S-GlcA2S), precursor 5 [Golgi apparatus] + PAPS [Golgi apparatus] + 0.00053419 prot_Q9Y2C2 [extracellular] -> chondroitin sulfate D (GlcNAc6S-GlcA2S) proteoglycan [Golgi apparatus] + H+ [Golgi apparatus] + PAP [Golgi apparatus]
   Genes: UST

72. (No2) (HMR_7537No2)
   0.00053419 prot_Q7LFX5 [extracellular] + pmet_HMR_7537 [Golgi apparatus] -> chondroitin sulfate D (GlcNAc6S-GlcA2S), precursor 5 [Golgi apparatus] + H+ [Golgi apparatus] + PAP [Golgi apparatus]
   Genes: CHST15

73. (No2) (HMR_7536No2)
   0.002451 prot_Q86X52 [extracellular] + pmet_HMR_7536 [Golgi apparatus] -> chondroitin sulfate D (GlcNAc6S-GlcA2S), precursor 4 [Golgi apparatus] + H+ [Golgi apparatus] + UDP [Golgi apparatus]
   Genes: CHSY1

74. (No3) (HMR_7536No3)
   0.00029869 prot_Q8TDX6 [extracellular] + pmet_HMR_7536 [Golgi apparatus] -> chondroitin sulfate D (GlcNAc6S-GlcA2S), precursor 4 [Golgi apparatus] + H+ [Golgi apparatus] + UDP [Golgi apparatus]
   Genes: CSGALNACT1

75. (No4) (HMR_7536No4)
   0.00029869 prot_Q8N6G5 [extracellular] + pmet_HMR_7536 [Golgi apparatus] -> chondroitin sulfate D (GlcNAc6S-GlcA2S), precursor 4 [Golgi apparatus] + H+ [Golgi apparatus] + UDP [Golgi apparatus]
   Genes: CSGALNACT2

76. (No2) (HMR_7535No2)
   0.002451 prot_Q8IZ52 [extracellular] + pmet_HMR_7535 [Golgi apparatus] -> chondroitin sulfate D (GlcNAc6S-GlcA2S), precursor 3 [Golgi apparatus] + H+ [Golgi apparatus] + UDP [Golgi apparatus]
   Genes: CHPF

77. (No3) (HMR_7535No3)
   0.002451 prot_Q86X52 [extracellular] + pmet_HMR_7535 [Golgi apparatus] -> chondroitin sulfate D (GlcNAc6S-GlcA2S), precursor 3 [Golgi apparatus] + H+ [Golgi apparatus] + UDP [Golgi apparatus]
   Genes: CHSY1

78. (No2) (HMR_7519No2)
   pmet_HMR_7519 [Golgi apparatus] + 0.00053419 prot_Q7LFX5 [extracellular] -> chondroitin sulfate C (GalNAc6S-GlcA) and D (GlcNAc6S-GlcA2S), precursor 1 [Golgi apparatus] + 2 H+ [Golgi apparatus] + 2 PAP [Golgi apparatus]
   Genes: CHST15

79. (No2) (HMR_7206No2)
   pmet_HMR_7206 [Golgi apparatus] + 8.0051e-05 prot_Q8N6G5 [extracellular] -> chondroitin sulfate precursor (GalNAc-GlcA-(Gal)2-Xyl-L-Ser (protein)) [Golgi apparatus] + H+ [Golgi apparatus] + UDP [Golgi apparatus]
   Genes: CSGALNACT2

80. (arm) (arm_HMR_7207)
   3-beta-D-glucuronosyl-3-beta-D-galactosyl-4-beta-D-galactosyl-O-beta-D-xylosylprotein + UDP-N-acetylglucosamine -> pmet_HMR_7207  (Golgi apparatus)
   Genes: EXTL3 or EXTL2

81. (No1) (HMR_7207No1)
   pmet_HMR_7207 [Golgi apparatus] + 0.00029869 prot_O43909 [extracellular] -> H+ [Golgi apparatus] + heparan sulfate, precursor 1 [Golgi apparatus] + UDP [Golgi apparatus]
   Genes: EXTL3

82. (No1) (HMR_7208No1)
   heparan sulfate, precursor 1 [Golgi apparatus] + UDP-glucuronate [Golgi apparatus] + 5.0875e-08 prot_Q16394 [extracellular] + 5.0875e-08 prot_Q93063 [extracellular] -> H+ [Golgi apparatus] + heparan sulfate, precursor 2 [Golgi apparatus] + UDP [Golgi apparatus]
   Genes: EXT2 and EXT1

83. (arm) (arm_HMR_7209)
   heparan sulfate, precursor 2 + UDP-N-acetylglucosamine -> pmet_HMR_7209  (Golgi apparatus)
   Genes: (EXT2 and EXT1) or EXTL3 or EXTL1

84. (No1) (HMR_7209No1)
   0.00029869 prot_Q16394 [extracellular] + 0.00029869 prot_Q93063 [extracellular] + pmet_HMR_7209 [Golgi apparatus] -> H+ [Golgi apparatus] + heparan sulfate, precursor 3 [Golgi apparatus] + UDP [Golgi apparatus]
   Genes: EXT2 and EXT1

85. (No1) (HMR_7210No1)
   heparan sulfate, precursor 3 [Golgi apparatus] + UDP-glucuronate [Golgi apparatus] + 5.0875e-08 prot_Q16394 [extracellular] + 5.0875e-08 prot_Q93063 [extracellular] -> H+ [Golgi apparatus] + heparan sulfate, precursor 4 [Golgi apparatus] + UDP [Golgi apparatus]
   Genes: EXT2 and EXT1

86. (arm) (arm_HMR_7211)
   heparan sulfate, precursor 4 + UDP-N-acetylglucosamine -> pmet_HMR_7211  (Golgi apparatus)
   Genes: (EXT2 and EXT1) or EXTL3 or EXTL1

87. (No1) (HMR_7211No1)
   0.00029869 prot_Q16394 [extracellular] + 0.00029869 prot_Q93063 [extracellular] + pmet_HMR_7211 [Golgi apparatus] -> H+ [Golgi apparatus] + heparan sulfate, precursor 5 [Golgi apparatus] + UDP [Golgi apparatus]
   Genes: EXT2 and EXT1

88. (No1) (HMR_7212No1)
   heparan sulfate, precursor 5 [Golgi apparatus] + UDP-glucuronate [Golgi apparatus] + 5.0875e-08 prot_Q16394 [extracellular] + 5.0875e-08 prot_Q93063 [extracellular] -> H+ [Golgi apparatus] + heparan sulfate, precursor 6 [Golgi apparatus] + UDP [Golgi apparatus]
   Genes: EXT2 and EXT1

89. (arm) (arm_HMR_7213)
   heparan sulfate, precursor 6 + UDP-N-acetylglucosamine -> pmet_HMR_7213  (Golgi apparatus)
   Genes: (EXT2 and EXT1) or EXTL3 or EXTL1

90. (No1) (HMR_7213No1)
   0.00029869 prot_Q16394 [extracellular] + 0.00029869 prot_Q93063 [extracellular] + pmet_HMR_7213 [Golgi apparatus] -> H+ [Golgi apparatus] + heparan sulfate, precursor 7 [Golgi apparatus] + UDP [Golgi apparatus]
   Genes: EXT2 and EXT1

91. (No1) (HMR_7214No1)
   heparan sulfate, precursor 7 [Golgi apparatus] + UDP-glucuronate [Golgi apparatus] + 5.0875e-08 prot_Q16394 [extracellular] + 5.0875e-08 prot_Q93063 [extracellular] -> H+ [Golgi apparatus] + heparan sulfate, precursor 8 [Golgi apparatus] + UDP [Golgi apparatus]
   Genes: EXT2 and EXT1

92. (arm) (arm_HMR_7215)
   heparan sulfate, precursor 8 + UDP-N-acetylglucosamine -> pmet_HMR_7215  (Golgi apparatus)
   Genes: (EXT2 and EXT1) or EXTL3 or EXTL1

93. (No1) (HMR_7215No1)
   0.00029869 prot_Q16394 [extracellular] + 0.00029869 prot_Q93063 [extracellular] + pmet_HMR_7215 [Golgi apparatus] -> H+ [Golgi apparatus] + heparan sulfate, precursor 9 [Golgi apparatus] + UDP [Golgi apparatus]
   Genes: EXT2 and EXT1

94. (arm) (arm_HMR_7216)
   4 H2O + heparan sulfate, precursor 9 + 4 PAPS -> pmet_HMR_7216  (Golgi apparatus)
   Genes: NDST1 or NDST2

95. (No1) (HMR_7216No1)
   8.8113e-05 prot_P52848 [extracellular] + pmet_HMR_7216 [Golgi apparatus] -> 4 acetate [Golgi apparatus] + 4 H+ [Golgi apparatus] + heparan sulfate, precursor 10 [Golgi apparatus] + 4 PAP [Golgi apparatus]
   Genes: NDST1

96. (No1) (HMR_7217No1)
   heparan sulfate, precursor 10 [Golgi apparatus] + 4.4803e-07 prot_O94923 [extracellular] -> heparan sulfate, precursor 11 [Golgi apparatus]
   Genes: GLCE

97. (No1) (HMR_7218No1)
   heparan sulfate, precursor 11 [Golgi apparatus] + 2 PAPS [Golgi apparatus] + 0.00053419 prot_Q7LGA3 [extracellular] -> 2 H+ [Golgi apparatus] + heparan sulfate, precursor 12 [Golgi apparatus] + 2 PAP [Golgi apparatus]
   Genes: HS2ST1

98. (No1) (HMR_7219No1)
   heparan sulfate, precursor 12 [Golgi apparatus] + 3 PAPS [Golgi apparatus] + 0.00053419 prot_O60243 [extracellular] -> 3 H+ [Golgi apparatus] + heparan sulfate, precursor 13 [Golgi apparatus] + 3 PAP [Golgi apparatus]
   Genes: HS6ST1

99. (No1) (HMR_7220No1)
   heparan sulfate, precursor 13 [Golgi apparatus] + PAPS [Golgi apparatus] + 0.00053419 prot_O14792 [extracellular] -> H+ [Golgi apparatus] + heparan sulfate, precursor 14 [Golgi apparatus] + PAP [Golgi apparatus]
   Genes: HS3ST1

100. (No1) (HMR_7221No1)
   heparan sulfate, precursor 14 [Golgi apparatus] + PAPS [Golgi apparatus] + 0.00053419 prot_Q9Y278 [extracellular] -> H+ [Golgi apparatus] + heparan sulfate, precursor 15 [Golgi apparatus] + PAP [Golgi apparatus]
   Genes: HS3ST2

101. (No1) (HMR_7222No1)
   heparan sulfate, precursor 15 [Golgi apparatus] + PAPS [Golgi apparatus] + 0.00053419 prot_O14792 [extracellular] -> H+ [Golgi apparatus] + heparan sulfate proteoglycan [Golgi apparatus] + PAP [Golgi apparatus]
   Genes: HS3ST1

102. HMR_10022
   heparan sulfate proteoglycan -> 3-beta-D-glucuronosyl-3-beta-D-galactosyl-4-beta-D-galactosyl-O-beta-D-xylosylprotein + heparan sulfate  (Golgi apparatus)

103. (No2) (HMR_7216No2)
   8.8113e-05 prot_P52849 [extracellular] + pmet_HMR_7216 [Golgi apparatus] -> 4 acetate [Golgi apparatus] + 4 H+ [Golgi apparatus] + heparan sulfate, precursor 10 [Golgi apparatus] + 4 PAP [Golgi apparatus]
   Genes: NDST2

104. (No2) (HMR_7215No2)
   0.00029869 prot_O43909 [extracellular] + pmet_HMR_7215 [Golgi apparatus] -> H+ [Golgi apparatus] + heparan sulfate, precursor 9 [Golgi apparatus] + UDP [Golgi apparatus]
   Genes: EXTL3

105. (No3) (HMR_7215No3)
   0.00029869 prot_Q92935 [extracellular] + pmet_HMR_7215 [Golgi apparatus] -> H+ [Golgi apparatus] + heparan sulfate, precursor 9 [Golgi apparatus] + UDP [Golgi apparatus]
   Genes: EXTL1

106. (No2) (HMR_7213No2)
   0.00029869 prot_O43909 [extracellular] + pmet_HMR_7213 [Golgi apparatus] -> H+ [Golgi apparatus] + heparan sulfate, precursor 7 [Golgi apparatus] + UDP [Golgi apparatus]
   Genes: EXTL3

107. (No3) (HMR_7213No3)
   0.00029869 prot_Q92935 [extracellular] + pmet_HMR_7213 [Golgi apparatus] -> H+ [Golgi apparatus] + heparan sulfate, precursor 7 [Golgi apparatus] + UDP [Golgi apparatus]
   Genes: EXTL1

108. (No2) (HMR_7211No2)
   0.00029869 prot_O43909 [extracellular] + pmet_HMR_7211 [Golgi apparatus] -> H+ [Golgi apparatus] + heparan sulfate, precursor 5 [Golgi apparatus] + UDP [Golgi apparatus]
   Genes: EXTL3

109. (No3) (HMR_7211No3)
   0.00029869 prot_Q92935 [extracellular] + pmet_HMR_7211 [Golgi apparatus] -> H+ [Golgi apparatus] + heparan sulfate, precursor 5 [Golgi apparatus] + UDP [Golgi apparatus]
   Genes: EXTL1

110. (No2) (HMR_7209No2)
   0.00029869 prot_O43909 [extracellular] + pmet_HMR_7209 [Golgi apparatus] -> H+ [Golgi apparatus] + heparan sulfate, precursor 3 [Golgi apparatus] + UDP [Golgi apparatus]
   Genes: EXTL3

111. (No3) (HMR_7209No3)
   pmet_HMR_7209 [Golgi apparatus] + 0.00029869 prot_Q92935 [extracellular] -> H+ [Golgi apparatus] + heparan sulfate, precursor 3 [Golgi apparatus] + UDP [Golgi apparatus]
   Genes: EXTL1

112. (No2) (HMR_7207No2)
   pmet_HMR_7207 [Golgi apparatus] + 0.00029869 prot_Q9UBQ6 [extracellular] -> H+ [Golgi apparatus] + heparan sulfate, precursor 1 [Golgi apparatus] + UDP [Golgi apparatus]
   Genes: EXTL2

113. (No2) (HMR_7205No2)
   pmet_HMR_7205 [Golgi apparatus] + 0.00013072 prot_O94766 [extracellular] -> 3-beta-D-glucuronosyl-3-beta-D-galactosyl-4-beta-D-galactosyl-O-beta-D-xylosylprotein [Golgi apparatus] + H+ [Golgi apparatus] + UDP [Golgi apparatus]
   Genes: B3GAT3

Genes: XYLT2, XYLT1, B4GALT7, B3GALT6, B3GAT1, B3GAT3, CSGALNACT1, CSGALNACT2, EXTL3, EXTL2, EXT2, EXT1, EXTL1, NDST1, NDST2, GLCE, HS2ST1, HS6ST1, HS3ST1, HS3ST2, CHST12, CHST14, CHST11, CHPF2, CHPF, CHSY1, UST, CHST3, CHST15